Path2Models BMID000000141083: Methane metabolism
Organism: Veillonella parvula (strain ATCC 10790 / DSM 2008 / JCM 12972 / Te3)
23 reactions and 33 genes.
The model assigns no subsystems; reactions are grouped by the KEGG pathway of their KEGG reaction, so a group may be only a fragment of its pathway. Arrows are two-way because the pipeline did not curate directions.

reaction | equation | compartment | EC | gene rule | PMID
MNXR2184_i: D-fructose-1,6-bisphosphate D-glyceraldehyde-3-phosphate-lyase (glycerone-phosphate-forming) | D-fructofuranose 1,6-bisphosphate(4-) ⇌ D-glyceraldehyde 3-phosphate + glycerone phosphate | intracellular | 4.1.2.13 | Vpar_1150 or MetaCyc_GHOS_1179_MONOMER | -
MNXR4195_i: 2-Phospho-D-glycerate 2,3-phosphomutase | 3-phospho-D-glycerate ⇌ 2-phospho-D-glycerate | intracellular | 5.4.2.1, 5.4.2.4 | Vpar_1087 or MetaCyc_GHOS_938_MONOMER or MetaCyc_GHOS_1116_MONOMER | -
MNXR1898_i: 2-phospho-D-glycerate hydro-lyase (phosphoenolpyruvate-forming) | H2O + phosphoenolpyruvate ⇌ 2-phospho-D-glycerate | intracellular | 4.2.1.11 | Vpar_1086 or MetaCyc_GHOS_1115_MONOMER | -
MNXR39694_i: ATP:D-fructose-6-phosphate 1-phosphotransferase | H(+) + D-fructofuranose 1,6-bisphosphate(4-) + ADP ⇌ ATP + beta-D-fructofuranose 6-phosphate(2-) | intracellular | 2.7.1.11 | Vpar_1073 or Vpar_0516 or MetaCyc_GHOS_1102_MONOMER | -
MNXR39683_i: D-Fructose-1,6-bisphosphate 1-phosphohydrolase | H2O + D-fructofuranose 1,6-bisphosphate(4-) ⇌ beta-D-fructofuranose 6-phosphate(2-) + phosphate | intracellular | 3.1.3.11 | Vpar_0516 or Vpar_1073 or MetaCyc_GHOS_533_MONOMER | -
MNXR4502_i: acetyl-CoA:phosphate acetyltransferase | CoA + acetyl phosphate(2-) ⇌ acetyl-CoA(4-) + phosphate | intracellular | 2.3.1.8 | Vpar_1716 or MetaCyc_GHOS_1780_MONOMER | -
MNXR56605_i: pyruvate:ferredoxin 2-oxidoreductase (CoA-acetylating) | H(+) + CO(2) + reduced ferredoxin + acetyl-CoA(4-) ⇌ CoA + oxidized ferredoxin + pyruvate | intracellular | 1.2.7.-, 1.2.7.1 | Vpar_0255 or Vpar_0470 or Vpar_1390 or MetaCyc_GHOS_1435_MONOMER or MetaCyc_GHOS_1514_MONOMER | -
MNXR8397_i: carbon-monoxide,water:ferredoxin oxidoreductase | CO(2) + reduced ferredoxin ⇌ oxidized ferredoxin + H2O + carbon monoxide(1+) | intracellular | 1.2.7.4 | Vpar_0209 or Vpar_0285 | -
MNXR18594_i: carbon monoxide dehydrogenase/acetyl-CoA synthase (CODH/ACS) | H(+) + acetyl-CoA(4-) + 5,6,7,8-tetrahydromethanopterin(3-) ⇌ CoA + 5-methyl-5,6,7,8-tetrahydromethanopterin + carbon monoxide(1+) | intracellular | 1.2.7.4, 1.2.99.2, 2.1.1.245, 2.3.1.-, 2.3.1.169 | Vpar_0209 or Vpar_0285 | -
MNXR4414_i: ATP:pyruvate,water phosphotransferase | H2O + pyruvate + ATP ⇌ 2 H(+) + AMP + phosphoenolpyruvate + phosphate | intracellular | 2.7.9.2 | Vpar_1061 or Vpar_1405 or MetaCyc_GHOS_1090_MONOMER | -
MNXR4381_i: phosphate:oxaloacetate carboxy-lyase (adding phosphate;phosphoenolpyruvate-forming) | H(+) + oxaloacetate + phosphate ⇌ CO(2) + H2O + phosphoenolpyruvate | intracellular | 4.1.1.31 | Vpar_0207 | -
MNXR6148_i: formate:NADP+ oxidoreductase | formate + NADP(+) ⇌ CO(2) + NADPH | intracellular | 1.2.1.2, 1.2.1.43 | MetaCyc_GHOS_1299_MONOMER | -
MNXR2200_i: Formate:NAD+ oxidoreductase | formate + NAD(+) ⇌ NADH(2-) + CO(2) | intracellular | 1.2.1.2 | MetaCyc_GHOS_1656_MONOMER | -
MNXR2769_i: D-Glycerate:NAD+ 2-oxidoreductase | H(+) + NADH(2-) + 3-hydroxypyruvate ⇌ D-glycerate + NAD(+) | intracellular | 1.1.1.26, 1.1.1.29, 1.1.1.79, 1.1.1.81 | Vpar_0250 | -
MNXR640_i: methanol:NAD+ oxidoreductase | H(+) + NADH(2-) + formaldehyde ⇌ methanol + NAD(+) | intracellular | 1.1.1.244 | Vpar_1745 | -
MNXR10335_i: Methanol:oxygen oxidereductase | hydrogen peroxide + formaldehyde ⇌ methanol + dioxygen | intracellular | 1.1.3.13 | Vpar_1745 | -
MNXR14745_i: methanol:ferricytochrome-c oxidoreductase | 2 H(+) + 2 ferrocytochrome c + formaldehyde ⇌ methanol + 2 ferricytochrome c | intracellular | 1.1.2.7 | Vpar_1745 | -
MNXR3464_i: (S)-malate:NAD+ oxidoreductase | H(+) + NADH(2-) + oxaloacetate ⇌ NAD(+) + (S)-malate | intracellular | 1.1.1.299, 1.1.1.37, 1.1.1.38 | - | -
MNXR390_i: ATP:acetate phosphotransferase | acetyl phosphate(2-) + ADP ⇌ acetate + ATP | intracellular | 2.7.2.1, 2.7.2.15 | Vpar_1231 or MetaCyc_GHOS_1263_MONOMER | -
MNXR36055_i: Coenzyme B:coenzyme M:methanophenazine oxidoreductase | methanophenazine + coenzyme M + Coenzyme B ⇌ CoM-S-S-CoB(4-) + dihydromethanophenazine | intracellular | 1.8.98.1 | Vpar_1703 | -
MNXR2619_i: 5,10-Methylenetetrahydrofolate:glycine hydroxymethyltransferase | (6R)-5,10-methylenetetrahydrofolate + H2O + glycine ⇌ L-serine + (6S)-5,6,7,8-tetrahydrofolate | intracellular | 2.1.2.1 | Vpar_1093 or MetaCyc_GHOS_1122_MONOMER | -
MNXR18595_i: 5,10-methylenetetrahydromethanopterin:glycine hydroxymethyltransferase | H2O + glycine + 5,10-methylenetetrahydromethanopterin(3-) ⇌ L-serine + 5,6,7,8-tetrahydromethanopterin(3-) | intracellular | 2.1.2.-, 2.1.2.1 | Vpar_1093 | -
MNXR5465_i: L-Serine:glyoxylate aminotransferase | L-serine + glyoxylate ⇌ glycine + 3-hydroxypyruvate | intracellular | 2.6.1.45 | Vpar_1093 | -

Genes: Vpar_1150, MetaCyc_GHOS_1179_MONOMER, Vpar_1086, MetaCyc_GHOS_1115_MONOMER, Vpar_1087, MetaCyc_GHOS_938_MONOMER, MetaCyc_GHOS_1116_MONOMER, Vpar_1073, Vpar_0516, MetaCyc_GHOS_1102_MONOMER, MetaCyc_GHOS_533_MONOMER, Vpar_0250, Vpar_1093, MetaCyc_GHOS_1122_MONOMER, Vpar_1716, MetaCyc_GHOS_1780_MONOMER, Vpar_1231, MetaCyc_GHOS_1263_MONOMER, Vpar_1061, Vpar_1405, MetaCyc_GHOS_1090_MONOMER, Vpar_0209, Vpar_0285, Vpar_1703, Vpar_1745, Vpar_0255, Vpar_0470, Vpar_1390, MetaCyc_GHOS_1435_MONOMER, MetaCyc_GHOS_1514_MONOMER, Vpar_0207, MetaCyc_GHOS_1299_MONOMER, MetaCyc_GHOS_1656_MONOMER